180311.0 (lanl/friendlyNets): Lysine biosynthesis
Organism: Hespellia stercorisuis
14 reactions and 10 genes.
The model file names no subsystems; reactions are grouped by the subsystem or pathway that their identifiers have in BiGG, VMH, KEGG or MetaCyc, so a group may be only a fragment of its pathway.

1. L-aspartate-4-semialdehyde hydro-lyase [adding pyruvate and cyclizing; (2S,4S)-4-hydroxy-2,3,4,5-tetrahydrodipicolinate-forming], EC 4.3.3.7
   Pyruvate + L-Aspartate4-semialdehyde <-> (2S,4S)-4-Hydroxy-2,3,4,5-tetrahydrodipicolinate + H2O + H+  (cytosol)
   Genes: SHK42364.1

2. 2,3,4,5-tetrahydrodipicolinate:NADP+ 4-oxidoreductase
   H2O + NADP + tetrahydrodipicolinate <-> NADPH + H+ + (2S,4S)-4-Hydroxy-2,3,4,5-tetrahydrodipicolinate  (cytosol)
   Genes: SHK42337.1

3. 2,3,4,5-tetrahydrodipicolinate:NAD+ 4-oxidoreductase, EC 1.17.1.8
   H2O + NAD + tetrahydrodipicolinate <-> NADH + H+ + (2S,4S)-4-Hydroxy-2,3,4,5-tetrahydrodipicolinate  (cytosol)
   Genes: SHK42337.1

4. LL-2,6-Diaminoheptanedioate 2-epimerase, EC 5.1.1.7
   LL-2,6-Diaminopimelate <-> meso-2,6-Diaminopimelate  (cytosol)
   Genes: SHK13394.1 or SHK32024.1

5. UDP-N-acetylmuramoyl-L-alanyl-D-glutamate:(L)-meso-2,6-diaminoheptanedioate gamma-ligase (ADP-forming), EC 6.3.2.13
   UDP-N-acetylmuramoyl-L-alanyl-D-glutamate + ATP + meso-2,6-Diaminopimelate -> UDP-N-acetylmuramoyl-L-alanyl-D-gamma-glutamyl-meso-2-6-diaminopimelate + ADP + Phosphate + H+  (cytosol)
   Genes: SHJ59414.1

6. UDP-N-acetylmuramoyl-L-alanyl-D-glutamyl-meso-2,6-diaminoheptanedioate:D-alanyl-D-alanine ligase(ADP-forming), EC 6.3.2.10, 6.3.2.15
   ATP + Ala-Ala + UDP-N-acetylmuramoyl-L-alanyl-D-gamma-glutamyl-meso-2-6-diaminopimelate -> ADP + Phosphate + H+ + UDP-N-acetylmuramoyl-L-alanyl-D-glutamyl-6-carboxy-L-lysyl-D-alanyl- D-alanine  (cytosol)
   Genes: SHK21227.1

7. meso-2,6-diaminoheptanedioate:NADP+ oxidoreductase (deaminating), EC 1.4.1.16
   H2O + NADP + meso-2,6-Diaminopimelate <-> L-2-Amino-6-oxopimelate + NADPH + NH3 + H+  (cytosol)
   Genes: SHK73730.1

8. rxn03012, EC 3.5.99.-
   L-2-Amino-6-oxopimelate -> H2O + H+ + tetrahydrodipicolinate  (cytosol)

9. 2,3,4,5-Tetrahydrodipicolinate:NADP+ oxidoreductase, EC 1.3.1.26
   NADP + tetrahydrodipicolinate <-> NADPH + H+ + Dihydrodipicolinate  (cytosol)
   Genes: SHK42337.1

10. Acetyl-CoA:L-2,3,4,5-tetrahydrodipicolinate N2-acetyltransferase, EC 2.3.1.89
   H2O + Acetyl-CoA + tetrahydrodipicolinate -> CoA + L-2-Acetamido-6-oxopimelate  (cytosol)

11. Acetyl-L,L-diaminopimelate aminotransferase, EC 2.6.1.-
   L-2-Acetamido-6-oxopimelate + L-Glutamate -> 2-Oxoglutarate + N-acetyl-LL-2,6-diaminopimelate  (cytosol)

12. LL-2,6-diaminoheptanedioate:2-oxoglutarate aminotransferase, EC 2.6.1.83
   2-Oxoglutarate + LL-2,6-Diaminopimelate -> tetrahydrodipicolinate + H2O + L-Glutamate + H+  (cytosol)
   Genes: SHK32057.1

13. N6-Acetyl-LL-2,6-diaminoheptanedioate amidohydrolase, EC 3.5.1.47
   N-acetyl-LL-2,6-diaminopimelate + H2O <-> Acetate + LL-2,6-Diaminopimelate  (cytosol)
   Genes: SHK69675.1

14. meso-2,6-diaminoheptanedioate carboxy-lyase (L-lysine-forming), EC 4.1.1.20
   H+ + meso-2,6-Diaminopimelate -> L-Lysine + CO2  (cytosol)
   Genes: SHK48955.1

Genes: SHK13394.1, SHK32024.1, SHK69675.1, SHJ59414.1, SHK73730.1, SHK48955.1, SHK32057.1, SHK21227.1, SHK42337.1, SHK42364.1